Tryptophan metabolism in Corynebacterium kroppenstedtii DSM 44385
Subsystem of AGORA2 Corynebacterium kroppenstedtii DSM 44385, a genome-scale metabolic model of Corynebacterium kroppenstedtii DSM 44385, version 2.01. It holds 10 reactions and 15 genes.

1. Acetyl Coenzyme A C-Acetyltransferase (ACACT1r), EC 2.3.1.9
   2 Acetyl-CoA ⇌ Acetoacetyl-CoA + Coenzyme A  (cytosol)
   Genes: (g.2752.peg.1241 or g.2752.peg.1488 or g.2752.peg.2029) or (g.2752.peg.1241 or g.2752.peg.1488)

2. anthranilate synthase (ANS), EC 4.1.3.27
   chorismate + L-glutamine → anthranilate + L-glutamate + proton + Pyruvate  (cytosol)
   Genes: 645127.4.131_2.peg

3. anthranilate phosphoribosyltransferase (ANPRT), EC 2.4.2.18
   anthranilate + 5-Phospho-alpha-D-ribose 1-diphosphate → Diphosphate + N-(5-Phospho-D-ribosyl)anthranilate  (cytosol)
   Genes: 645127.4.735_5.peg

4. phosphoribosylanthranilate isomerase (PRAI), EC 5.3.1.24
   N-(5-Phospho-D-ribosyl)anthranilate ⇌ 1-(2-Carboxyphenylamino)-1-deoxy-D-ribulose 5-phosphate  (cytosol)
   Genes: 645127.4.818_7.peg

5. indole-3-glycerol-phosphate synthase (IGPS), EC 4.1.1.48
   1-(2-Carboxyphenylamino)-1-deoxy-D-ribulose 5-phosphate + proton → C-(3-Indolyl)-glycerol 3-phosphate + Carbon dioxide + Water  (cytosol)
   Genes: 645127.4.823_9.peg

6. tryptophan synthase (indoleglycerol phosphate) (TRPS1), EC 4.2.1.20
   C-(3-Indolyl)-glycerol 3-phosphate + L-serine → Glyceraldehyde 3-phosphate + Water + L-tryptophan  (cytosol)
   Genes: 645127.4.824_11.peg or 645127.4.825_10.peg

7. tryptophan transaminase (TRPTA), EC 2.6.1.27
   2-Oxoglutarate + L-tryptophan ⇌ L-glutamate + Indolepyruvate  (cytosol)
   Genes: 645127.4.peg.202 or 645127.4.peg.815

8. tryptophan synthase (indoleglycerol phosphate) (TRPS3), EC 4.1.2.8, 4.2.1.20
   C-(3-Indolyl)-glycerol 3-phosphate → Glyceraldehyde 3-phosphate + Indole  (cytosol)
   Genes: 645127.4.peg.824 or 645127.4.peg.825

9. tryptophan synthase (indole) (TRPS2), EC 4.2.1.122, 4.2.1.20
   Indole + L-serine → Water + L-tryptophan  (cytosol)
   Genes: 645127.4.peg.824 or 645127.4.peg.825

10. anthranilate synthase 2 (ANS2), EC 4.1.3.27
   chorismate + Ammonium → anthranilate + Water + proton + Pyruvate  (cytosol)
   Genes: 645127.4.peg.131 or 645127.4.peg.820

Genes: g.2752.peg.1241, g.2752.peg.1488, g.2752.peg.2029, 645127.4.735_5.peg, 645127.4.131_2.peg, 645127.4.peg.131, 645127.4.peg.820, 645127.4.823_9.peg, 645127.4.818_7.peg, 645127.4.824_11.peg, 645127.4.825_10.peg, 645127.4.peg.824, 645127.4.peg.825, 645127.4.peg.202, 645127.4.peg.815